One subsystem of Gut microbiome atlas model msp_0305, a genome-scale metabolic model of Roseburia sp. CAG:303 (metagenomic species pangenome msp_0305): 7 reactions.
The model file names no subsystems; reactions are grouped by the subsystem or pathway that their identifiers have in BiGG, VMH, KEGG or MetaCyc, so a group may be only a fragment of its pathway.

1. L-Tyrosine:2-oxoglutarate aminotransferase, EC 2.6.1.1, 2.6.1.1, 2.6.1.9, 2.6.1.5, 2.6.1.57, 2.6.1.9
   2-Oxoglutarate + L-Tyrosine <=> L-Glutamate + p-hydroxyphenylpyruvate  (cytosol)

2. O-Succinylbenzoate:CoA ligase (AMP-forming), EC 6.2.1.26
   ATP + CoA + H+ + Succinylbenzoate => PPi + AMP + Succinylbenzoyl-CoA  (cytosol)

3. 2-octaprenyl-6-hydroxyphenol methylase, EC 2.1.1.64
   S-Adenosyl-L-methionine + 2-Octaprenyl-6-hydroxyphenol => S-Adenosyl-homocysteine + H+ + 2-Octaprenyl-6-methoxyphenol  (cytosol)

4. 3-demethylubiquinone-9 3-o-methyltransferase, EC 2.1.1.64
   S-Adenosyl-L-methionine + 2-Octaprenyl-3-methyl-5-hydroxy-6-methoxy-1,4-benzoquinone <=> S-Adenosyl-homocysteine + Ubiquinone-8  (cytosol)

5. S-adenosyl-L-methionine:3-polyprenylcatechol 1-O-methyltransferase, EC 2.1.1.-
   S-Adenosyl-L-methionine + 3-Polyprenylcatechol <=> S-Adenosyl-homocysteine + 2-Polyprenyl-6-methoxyphenol  (cytosol)

6. rxn07332, EC 2.1.1.-, 2.1.1.295
   S-Adenosyl-L-methionine + 2-Methyl-6-phytylquinol => S-Adenosyl-homocysteine + H+ + 2,3-Dimethyl-5-phytylquinol  (cytosol)

7. 2-succinyl-5-enolpyruvyl-6-hydroxy-3-cyclohexene-1-carboxylate, EC 2.2.1.9
   2-Oxoglutarate + H+ + Isochorismate => CO2 + 2-Succinyl-5-enolpyruvyl-6-hydroxy-3-cyclohexene-1-carboxylate  (cytosol)

Subsystem: Ubiquinone and other terpenoid-quinone biosynthesis